Path2Models BMID000000142337: Fatty acid biosynthesis
Organism: Pectobacterium carotovorum subsp. carotovorum PCC21
43 reactions and 15 genes.
The model assigns no subsystems; reactions are grouped by the KEGG pathway of their KEGG reaction, so a group may be only a fragment of its pathway. Arrows are two-way because the pipeline did not curate directions.

1. R07765 (MNXR1839_i), EC 1.3.1.93
   H(+) + NADH(2-) + (2E)-Octadecenoyl-[acp] <=> Octadecanoyl-[acyl-carrier protein] + NAD(+)  (intracellular)
   Genes: PCC21_024480

2. Hexadecanoyl-[acyl-carrier protein]:malonyl-CoA C-acyltransferase(decarboxylating, oxoacyl- and enoyl-reducing) (MNXR1835_i), EC 1.3.1.9, 2.3.1.86
   H(+) + NADH(2-) + trans-Hexadec-2-enoyl-[acp] <=> NAD(+) + palmitoyl-[acyl-carrier protein]  (intracellular)
   Genes: PCC21_024480

3. R07762 (MNXR36453_i), EC 2.3.1.179, 2.3.1.199, 2.3.1.41
   CO(2) + 3-Oxostearoyl-[acp] + holo-[acyl-carrier protein] <=> carboxyacetyl-[acyl-carrier protein] + palmitoyl-[acyl-carrier protein]  (intracellular)
   Genes: PCC21_026100 or PCC21_028750

4. Hexadecanoyl-[acyl-carrier protein:malonyl-CoA C-acyltransferase(decarboxylating, oxoacyl- and enoyl-reducing and thioester-hydrolysing) (MNXR1836_i), EC 1.3.1.10, 2.3.1.85
   H(+) + trans-Hexadec-2-enoyl-[acp] + NADPH <=> NADP(+) + palmitoyl-[acyl-carrier protein]  (intracellular)
   Genes: PCC21_024480

5. R07763 (MNXR192_i), EC 1.1.1.100
   H(+) + 3-Oxostearoyl-[acp] + NADPH <=> 3-Hydroxyoctadecanoyl-[acp] + NADP(+)  (intracellular)
   Genes: PCC21_026120

6. R07764 (MNXR148_i), EC 4.2.1.134
   H2O + (2E)-Octadecenoyl-[acp] <=> 3-Hydroxyoctadecanoyl-[acp]  (intracellular)
   Genes: PCC21_009850

7. (3R)-3-Hydroxypalmitoyl-[acyl-carrier-protein]:NADP+ oxidoreductase (MNXR190_i), EC 1.1.1.100, 2.3.1.85, 2.3.1.86
   H(+) + 3-oxopalmitoyl-[acyl-carrier protein] + NADPH <=> (3R)-3-Hydroxypalmitoyl-[acyl-carrier protein] + NADP(+)  (intracellular)
   Genes: PCC21_026120

8. (3R)-3-Hydroxypalmitoyl-[acyl-carrier-protein] hydro-lyase (MNXR146_i), EC 2.3.1.85, 2.3.1.86, 4.2.1.59, 4.2.1.61
   H2O + trans-Hexadec-2-enoyl-[acp] <=> (3R)-3-Hydroxypalmitoyl-[acyl-carrier protein]  (intracellular)
   Genes: PCC21_009850 or PCC21_026570

9. (3R)-3-Hydroxytetradecanoyl-[acyl-carrier-protein]:NADP+ oxidoreductase (MNXR188_i), EC 1.1.1.100, 2.3.1.85, 2.3.1.86
   H(+) + 3-Oxotetradecanoyl-[acp] + NADPH <=> (3R)-3-Hydroxytetradecanoyl-[acyl-carrier protein] + NADP(+)  (intracellular)
   Genes: PCC21_026120

10. (3R)-3-Hydroxypalmitoyl-[acyl-carrier-protein] hydro-lyase (MNXR144_i), EC 2.3.1.85, 2.3.1.86, 4.2.1.59, 4.2.1.61
   H2O + trans-Tetradec-2-enoyl-[acp] <=> (3R)-3-Hydroxytetradecanoyl-[acyl-carrier protein]  (intracellular)
   Genes: PCC21_009850 or PCC21_026570

11. (3R)-3-Hydroxydodecanoyl-[acyl-carrier-protein]:NADP+ oxidoreductase (MNXR186_i), EC 1.1.1.100, 2.3.1.85, 2.3.1.86
   H(+) + 3-Oxododecanoyl-[acp] + NADPH <=> (R)-3-Hydroxydodecanoyl-[acp] + NADP(+)  (intracellular)
   Genes: PCC21_026120

12. (3R)-3-Hydroxybutanoyl-[acyl-carrier-protein] hydro-lyase (MNXR142_i), EC 2.3.1.85, 2.3.1.86, 4.2.1.58, 4.2.1.59, 4.2.1.60, 4.2.1.61
   H2O + trans-Dodec-2-enoyl-[acp] <=> (R)-3-Hydroxydodecanoyl-[acp]  (intracellular)
   Genes: PCC21_009850 or PCC21_026570

13. (3R)-3-Hydroxydecanoyl-[acyl-carrier-protein]:NADP+ oxidoreductase (MNXR185_i), EC 1.1.1.100, 2.3.1.85, 2.3.1.86
   H(+) + 3-Oxodecanoyl-[acp] + NADPH <=> (3R)-3-Hydroxydecanoyl-[acyl-carrier protein] + NADP(+)  (intracellular)
   Genes: PCC21_026120

14. (3R)-3-Hydroxybutanoyl-[acyl-carrier-protein] hydro-lyase (MNXR141_i), EC 2.3.1.85, 2.3.1.86, 4.2.1.58, 4.2.1.59, 4.2.1.60, 4.2.1.61
   H2O + trans-Dec-2-enoyl-[acp] <=> (3R)-3-Hydroxydecanoyl-[acyl-carrier protein]  (intracellular)
   Genes: PCC21_009850 or PCC21_026570

15. (3R)-3-Hydroxyoctanoyl-[acyl-carrier-protein]:NADP+ oxidoreductase (MNXR196_i), EC 1.1.1.100, 2.3.1.85, 2.3.1.86
   H(+) + 3-Oxooctanoyl-[acp] + NADPH <=> (3R)-3-Hydroxyoctanoyl-[acyl-carrier protein] + NADP(+)  (intracellular)
   Genes: PCC21_026120

16. (3R)-3-Hydroxybutanoyl-[acyl-carrier-protein] hydro-lyase (MNXR152_i), EC 2.3.1.85, 2.3.1.86, 4.2.1.58, 4.2.1.59, 4.2.1.61
   H2O + trans-Oct-2-enoyl-[acp] <=> (3R)-3-Hydroxyoctanoyl-[acyl-carrier protein]  (intracellular)
   Genes: PCC21_009850 or PCC21_026570

17. (3R)-3-Hydroxyhexanoyl-[acyl-carrier-protein]:NADP+ oxidoreductase (MNXR195_i), EC 1.1.1.100, 2.3.1.85, 2.3.1.86
   H(+) + 3-Oxohexanoyl-[acp] + NADPH <=> (R)-3-Hydroxyhexanoyl-[acp] + NADP(+)  (intracellular)
   Genes: PCC21_026120

18. (3R)-3-Hydroxybutanoyl-[acyl-carrier-protein] hydro-lyase (MNXR151_i), EC 2.3.1.85, 2.3.1.86, 4.2.1.58, 4.2.1.59
   H2O + trans-Hex-2-enoyl-[acp] <=> (R)-3-Hydroxyhexanoyl-[acp]  (intracellular)
   Genes: PCC21_009850 or PCC21_026570

19. (3R)-3-Hydroxybutanoyl-[acyl-carrier protein]:NADP+ oxidoreductase (MNXR15709_i), EC 1.1.1.100, 2.3.1.85, 2.3.1.86
   H(+) + acetoacetyl-[acyl-carrier protein] + NADPH <=> NADP(+) + (3R)-3-Hydroxybutanoyl-[acyl-carrier protein]  (intracellular)
   Genes: PCC21_026120

20. (3R)-3-Hydroxybutanoyl-[acyl-carrier-protein] hydro-lyase (MNXR7646_i), EC 4.2.1.58, 4.2.1.59
   H2O + But-2-enoyl-[acyl-carrier protein] <=> (3R)-3-Hydroxybutanoyl-[acyl-carrier protein]  (intracellular)
   Genes: PCC21_009850 or PCC21_026570

21. Tetradecanoyl-[acyl-carrier protein]:malonyl-CoA C-acyltransferase(decarboxylating, oxoacyl- and enoyl-reducing and thioester-hydrolysing) (MNXR1832_i), EC 1.3.1.10, 2.3.1.85
   H(+) + trans-Tetradec-2-enoyl-[acp] + NADPH <=> NADP(+) + myristoyl-[acyl-carrier protein]  (intracellular)
   Genes: PCC21_024480

22. Tetradecanoyl-[acyl-carrier protein]:malonyl-[acyl-carrier-protein] C-acyltransferase (decarboxylating) (MNXR36129_i), EC 2.3.1.179, 2.3.1.180, 2.3.1.41, 2.3.1.85, 2.3.1.86
   CO(2) + 3-oxopalmitoyl-[acyl-carrier protein] + holo-[acyl-carrier protein] <=> carboxyacetyl-[acyl-carrier protein] + myristoyl-[acyl-carrier protein]  (intracellular)
   Genes: PCC21_026100 or PCC21_028750

23. Acyl-[acyl-carrier-protein]:malonyl-[acyl-carrier-protein] C-acyltransferase (decarboxylating) (MNXR36022_i), EC 2.3.1.179, 2.3.1.180, 2.3.1.41, 2.3.1.85, 2.3.1.86
   acetyl-[acyl-carrier protein] + carboxyacetyl-[acyl-carrier protein] <=> acetoacetyl-[acyl-carrier protein] + CO(2) + holo-[acyl-carrier protein]  (intracellular)
   Genes: PCC21_001020 or PCC21_026140 or PCC21_028750 or PCC21_026100

24. acetyl-CoA:[acyl-carrier-protein] S-acetyltransferase (MNXR35617_i), EC 2.3.1.179, 2.3.1.180, 2.3.1.38, 2.3.1.41, 2.3.1.85, 2.3.1.86
   CoA + acetyl-[acyl-carrier protein] <=> acetyl-CoA(4-) + holo-[acyl-carrier protein]  (intracellular)
   Genes: PCC21_001020 or PCC21_026140

25. dodecanoyl-[acyl-carrier-protein]:malonyl-[acyl-carrier-protein] C-acyltransferase (decarboxylating) (MNXR54913_i), EC 2.3.1.179, 2.3.1.180, 2.3.1.41, 2.3.1.85, 2.3.1.86
   CO(2) + 3-Oxotetradecanoyl-[acp] + holo-[acyl-carrier protein] <=> carboxyacetyl-[acyl-carrier protein] + a dodecanoyl-[acp]  (intracellular)
   Genes: PCC21_026100 or PCC21_028750

26. Dodecanoyl-[acyl-carrier protein]:malonyl-CoA C-acyltransferase(decarboxylating, oxoacyl- and enoyl-reducing) (MNXR55308_i), EC 1.3.1.9, 2.3.1.86
   H(+) + NADH(2-) + trans-Dodec-2-enoyl-[acp] <=> a dodecanoyl-[acp] + NAD(+)  (intracellular)
   Genes: PCC21_024480

27. Dodecanoyl-[acyl-carrier protein]: malonyl-CoA C-acyltransferase(decarboxylating, oxoacyl- and enoyl-reducing and thioester-hydrolysing) (MNXR55309_i), EC 1.3.1.10, 2.3.1.85
   H(+) + trans-Dodec-2-enoyl-[acp] + NADPH <=> NADP(+) + a dodecanoyl-[acp]  (intracellular)
   Genes: PCC21_024480

28. Decanoyl-[acyl-carrier protein]:malonyl-CoA C-acyltransferase(decarboxylating, oxoacyl- and enoyl-reducing and thioester-hydrolysing) (MNXR1826_i), EC 1.3.1.10, 2.3.1.85
   H(+) + trans-Dec-2-enoyl-[acp] + NADPH <=> decanoyl-[acyl-carrier protein] + NADP(+)  (intracellular)
   Genes: PCC21_024480

29. Decanoyl-[acyl-carrier protein]:malonyl-[acyl-carrier-protein] C-acyltransferase (decarboxylating) (MNXR36128_i), EC 2.3.1.179, 2.3.1.180, 2.3.1.41, 2.3.1.85, 2.3.1.86
   CO(2) + 3-Oxododecanoyl-[acp] + holo-[acyl-carrier protein] <=> decanoyl-[acyl-carrier protein] + carboxyacetyl-[acyl-carrier protein]  (intracellular)
   Genes: PCC21_026100 or PCC21_028750

30. Decanoyl-[acyl-carrier protein]:malonyl-CoA C-acyltransferase(decarboxylating, oxoacyl- and enoyl-reducing) (MNXR1825_i), EC 1.3.1.9, 2.3.1.86
   H(+) + NADH(2-) + trans-Dec-2-enoyl-[acp] <=> decanoyl-[acyl-carrier protein] + NAD(+)  (intracellular)
   Genes: PCC21_024480

31. Tetradecanoyl-[acyl-carrier protein]:malonyl-CoA C-acyltransferase(decarboxylating, oxoacyl- and enoyl-reducing) (MNXR1831_i), EC 1.3.1.9, 2.3.1.86
   H(+) + NADH(2-) + trans-Tetradec-2-enoyl-[acp] <=> myristoyl-[acyl-carrier protein] + NAD(+)  (intracellular)
   Genes: PCC21_024480

32. Octanoyl-[acyl-carrier protein]:malonyl-CoA C-acyltransferase(decarboxylating, oxoacyl- and enoyl-reducing) (MNXR1847_i), EC 1.3.1.9, 2.3.1.86
   H(+) + NADH(2-) + trans-Oct-2-enoyl-[acp] <=> NAD(+) + octanoyl-[acyl-carrier protein]  (intracellular)
   Genes: PCC21_024480

33. Hexanoyl-[acyl-carrier protein]:malonyl-CoA C-acyltransferase(decarboxylating, oxoacyl- and enoyl-reducing) (MNXR1845_i), EC 1.3.1.9, 2.3.1.86
   H(+) + NADH(2-) + trans-Hex-2-enoyl-[acp] <=> Hexanoyl-[acp] + NAD(+)  (intracellular)
   Genes: PCC21_024480

34. hexanoyl-[acyl-carrier protein]:malonyl-[acyl-carrier-protein] C-acyltransferase (decarboxylating) (MNXR36126_i), EC 2.3.1.179, 2.3.1.180, 2.3.1.41, 2.3.1.85, 2.3.1.86
   CO(2) + 3-Oxooctanoyl-[acp] + holo-[acyl-carrier protein] <=> carboxyacetyl-[acyl-carrier protein] + Hexanoyl-[acp]  (intracellular)
   Genes: PCC21_026100 or PCC21_028750

35. Hexanoyl-[acyl-carrier protein]:oxoacyl- and enoyl-reducing and thioester-hydrolysing) (MNXR1846_i), EC 1.3.1.10, 2.3.1.85
   H(+) + trans-Hex-2-enoyl-[acp] + NADPH <=> Hexanoyl-[acp] + NADP(+)  (intracellular)
   Genes: PCC21_024480

36. Octanoyl-[acyl-carrier protein]:malonyl-CoA C-acyltransferase(decarboxylating, oxoacyl- and enoyl-reducing and thioester-hydrolysing) (MNXR1848_i), EC 1.3.1.10, 2.3.1.85
   H(+) + trans-Oct-2-enoyl-[acp] + NADPH <=> NADP(+) + octanoyl-[acyl-carrier protein]  (intracellular)
   Genes: PCC21_024480

37. Butyryl-[acyl-carrier protein]:malonyl-CoA C-acyltransferase(decarboxylating, oxoacyl- and enoyl-reducing and thioester-hydrolysing) (MNXR1844_i), EC 1.3.1.10
   H(+) + But-2-enoyl-[acyl-carrier protein] + NADPH <=> Butyryl-[acp] + NADP(+)  (intracellular)
   Genes: PCC21_024480

38. butyryl-[acyl-carrier protein]:malonyl-[acyl-carrier-protein] C-acyltransferase (decarboxylating) (MNXR36125_i), EC 2.3.1.179, 2.3.1.180, 2.3.1.41, 2.3.1.85, 2.3.1.86
   CO(2) + 3-Oxohexanoyl-[acp] + holo-[acyl-carrier protein] <=> carboxyacetyl-[acyl-carrier protein] + Butyryl-[acp]  (intracellular)
   Genes: PCC21_026100 or PCC21_028750

39. Butyryl-[acyl-carrier protein]:malonyl-CoA C-acyltransferase(decarboxylating, oxoacyl- and enoyl-reducing) (MNXR1843_i), EC 1.3.1.9, 2.3.1.86
   H(+) + NADH(2-) + But-2-enoyl-[acyl-carrier protein] <=> Butyryl-[acp] + NAD(+)  (intracellular)
   Genes: PCC21_024480

40. Octanoyl-[acyl-carrier protein]:malonyl-[acyl-carrier-protein] C-acyltransferase (decarboxylating) (MNXR36127_i), EC 2.3.1.179, 2.3.1.180, 2.3.1.41, 2.3.1.85, 2.3.1.86
   CO(2) + 3-Oxodecanoyl-[acp] + holo-[acyl-carrier protein] <=> carboxyacetyl-[acyl-carrier protein] + octanoyl-[acyl-carrier protein]  (intracellular)
   Genes: PCC21_026100 or PCC21_028750

41. Malonyl-CoA:[acyl-carrier-protein] S-malonyltransferase (MNXR35619_i), EC 2.3.1.0, 2.3.1.39, 2.3.1.85, 2.3.1.86
   CoA + carboxyacetyl-[acyl-carrier protein] <=> malonyl-CoA(5-) + holo-[acyl-carrier protein]  (intracellular)
   Genes: PCC21_026130

42. Acetyl-CoA:carbon-dioxide ligase (ADP-forming) (MNXR358_i), EC 6.4.1.2
   H(+) + malonyl-CoA(5-) + ADP + phosphate <=> acetyl-CoA(4-) + ATP + bicarbonate  (intracellular)
   Genes: PCC21_002550 or PCC21_002560 or PCC21_009900 or PCC21_028670

43. Palmitate:CoA ligase (AMP-forming) (MNXR2003_i), EC 6.2.1.12, 6.2.1.3
   diphosphate(3-) + AMP + palmitoyl-CoA <=> palmitate + CoA + ATP  (intracellular)
   Genes: PCC21_019980 or PCC21_036010

Genes: PCC21_024480, PCC21_009850, PCC21_026100, PCC21_028750, PCC21_026120, PCC21_001020, PCC21_026140, PCC21_026570, PCC21_026130, PCC21_019980, PCC21_036010, PCC21_002550, PCC21_002560, PCC21_009900, PCC21_028670